One subsystem of Path2Models BMID000000141222, a genome-scale metabolic model of Geobacillus sp. (strain Y412MC61): 15 reactions and 18 genes.
The model assigns no subsystems; reactions are grouped by the KEGG pathway of their KEGG reaction, so a group may be only a fragment of its pathway. Arrows are two-way because the pipeline did not curate directions.

reaction | equation | compartment | EC | gene rule | PMID
ATP:thiamine-diphosphate phosphotransferase | Thiamin triphosphate + ADP <-> ATP + Thiamine diphosphate | intracellular | 2.7.4.15, 2.7.6.2 | GYMC61_1960 | -
ATP:thiamine diphosphotransferase | H(+) + AMP + Thiamine diphosphate <-> ATP + Thiamine | intracellular | 2.7.6.2 | GYMC61_1960 | -
Thiamin hydrolase | H2O + Thiamine <-> H(+) + 4-amino-5-hydroxymethyl-2-methylpyrimidine + 5-(2-hydroxyethyl)-4-methylthiazole | intracellular | 3.5.99.2 | GYMC61_1410 | -
R03472 | 4-amino-5-hydroxymethyl-2-methylpyrimidine <-> 5-amino-1-(5-phosphonato-D-ribosyl)imidazol-3-ium | intracellular | - | GYMC61_1249 | -
ATP:4-amino-5-hydroxymethyl-2-methylpyrimidine 5-phosphotransferase | H(+) + ADP + 4-amino-2-methyl-5-phosphonatomethylpyrimidine(2-) <-> ATP + 4-amino-5-hydroxymethyl-2-methylpyrimidine | intracellular | 2.7.1.49 | GYMC61_2346 or MetaCyc_GI3L_2440_MONOMER | -
ATP:4-methyl-5-(2-hydroxyethyl)-thiazole 2-phosphotransferase | H(+) + ADP + 4-methyl-5-(2-phosphonatooxyethyl)thiazole(2-) <-> ATP + 5-(2-hydroxyethyl)-4-methylthiazole | intracellular | 2.7.1.50 | GYMC61_2345 or MetaCyc_GI3L_2439_MONOMER | -
Thiamin-triphosphate phosphohydrolase | Thiamin triphosphate + H2O <-> H(+) + Thiamine diphosphate + phosphate | intracellular | 3.6.1.28 | GYMC61_1960 | -
ATP:thiamin-phosphate phosphotransferase | ATP + thiamine(1+) monophosphate(2-) <-> ADP + Thiamine diphosphate | intracellular | 2.7.4.16 | - | -
glycine oxidase | 2-iminoacetate <-> glycine | intracellular | 1.4.3.19 | GYMC61_1415 | -
L-cysteine:[ThiI] sulfurtransferase | L-cysteine zwitterion + [Enzyme]-cysteine <-> L-alanine zwitterion + [Enzyme]-S-sulfanylcysteine | intracellular | 2.8.1.7 | GYMC61_0720 or GYMC61_0916 or GYMC61_0953 or GYMC61_3072 | -
R07461 | [Enzyme]-S-sulfanylcysteine + C15813 <-> C15814 | intracellular | - | GYMC61_0721 | -
ATP:4-amino-2-methyl-5-phosphomethylpyrimidine phosphotransferase | 2-Methyl-4-amino-5-hydroxymethylpyrimidine diphosphate + ADP <-> ATP + 4-amino-2-methyl-5-phosphonatomethylpyrimidine(2-) | intracellular | 2.7.4.7 | GYMC61_2346 or MetaCyc_GI3L_2440_MONOMER | -
2-methyl-4-amino-5-hydroxymethylpyrimidine-diphosphate:4-methyl-5-(2-phosphoethyl)-thiazole 2-methyl-4-aminopyridine-5-methenyltransferase | H(+) + 2-Methyl-4-amino-5-hydroxymethylpyrimidine diphosphate + 4-methyl-5-(2-phosphonatooxyethyl)thiazole(2-) <-> diphosphate(3-) + thiamine(1+) monophosphate(2-) | intracellular | 2.5.1.3 | GYMC61_2347 or MetaCyc_GI3L_2441_MONOMER | -
1-Deoxy-D-xylulose-5-phosphate pyruvate-lyase (carboxylating) | H(+) + pyruvate + D-glyceraldehyde 3-phosphate <-> CO(2) + 1-deoxy-D-xylulose 5-phosphate(2-) | intracellular | 2.2.1.7 | GYMC61_0251 or MetaCyc_GI3L_286_MONOMER | -
2-(2-carboxy-4-methylthiazol-5-yl)ethyl phosphate isomerase | 2-(2-carboxy-4-methylthiazol-5-yl)ethyl phosphate <-> (R,Z)- 2-(2-carboxy-4-methylthiazol-5(2H)-ylidene)ethyl phosphate | intracellular | 5.3.99.10 | MetaCyc_GI3L_1506_MONOMER | -

Genes: GYMC61_1960, GYMC61_1410, GYMC61_1415, GYMC61_0721, GYMC61_0720, GYMC61_0916, GYMC61_0953, GYMC61_3072, GYMC61_1249, GYMC61_2345, MetaCyc_GI3L_2439_MONOMER, GYMC61_2346, MetaCyc_GI3L_2440_MONOMER, GYMC61_2347, MetaCyc_GI3L_2441_MONOMER, GYMC61_0251, MetaCyc_GI3L_286_MONOMER, MetaCyc_GI3L_1506_MONOMER

Subsystem: Thiamine metabolism